One subsystem of Model Exported from COBRA Toolbox (emilpaulitz/PCM), a genome-scale metabolic model of Arabidopsis thaliana: 4 reactions and 23 genes.

- alpha-D-Glucose 6-phosphate ⇌ D-Fructose 6-phosphate in the chloroplast. alpha-D-Glucose 6-phosphate ketol-isomerase (EC 5.3.1.9), encoded by PGI1 [AT4G24620] or lcl_NC_003075.7_prot_NP_001078444.1_4396 or lcl_NC_003075.7_prot_NP_194193.2_4395.
- beta-D-glucose 6-phosphate ⇌ Glucose 1-phosphate in the chloroplast. Phosphoglucomutase (EC 5.4.2.2), encoded by PGM [AT5G51820] or lcl_NC_003070.9_prot_NP_001154464.1_10778 or lcl_NC_003070.9_prot_NP_001154465.1_10779 or lcl_NC_003070.9_prot_NP_173732.1_4371 or lcl_NC_003070.9_prot_NP_177230.1_10780 or lcl_NC_003076.8_prot_NP_199995.1_7971. KEGG R08639.
- 2 H+, proton + Glucose 1-phosphate ⇌ D-Glucose 6-phosphate in the chloroplast. alpha-D-glucose 1,6-phosphomutase (EC 5.4.2.2), encoded by PGM [AT5G51820] or lcl_NC_003076.8_prot_NP_199995.1_7971.
- Adenosine 5-triphosphate + H+, proton + Glucose 1-phosphate → Diphosphate, Pyrophosphate + ADP-Glucose in the chloroplast. G1P adenylyltransferase (EC 2.7.7.27), encoded by ((lcl_NC_003070.9_prot_NP_001322344.1_942 or lcl_NC_003070.9_prot_NP_172052.2_941) and lcl_NC_003070.9_prot_NP_174089.1_5043) or ((lcl_NC_003070.9_prot_NP_001322344.1_942 or lcl_NC_003070.9_prot_NP_172052.2_941) and (lcl_NC_003071.7_prot_NP_001031391.1_2473 or lcl_NC_003071.7_prot_NP_001324978.1_2468 or lcl_NC_003071.7_prot_NP_001324979.1_2467 or lcl_NC_003071.7_prot_NP_001324980.1_2471 or lcl_NC_003071.7_prot_NP_001324981.1_2470 or lcl_NC_003071.7_prot_NP_001324982.1_2469 or lcl_NC_003071.7_prot_NP_179753.1_2472 or lcl_NC_003075.7_prot_NP_001328715.1_7259 or lcl_NC_003075.7_prot_NP_195632.1_7260)) or ((lcl_NC_003070.9_prot_NP_001322344.1_942 or lcl_NC_003070.9_prot_NP_172052.2_941) and (lcl_NC_003071.7_prot_NP_001031391.1_2473 or lcl_NC_003071.7_prot_NP_001324978.1_2468 or lcl_NC_003071.7_prot_NP_001324979.1_2467 or lcl_NC_003071.7_prot_NP_001324980.1_2471 or lcl_NC_003071.7_prot_NP_001324981.1_2470 or lcl_NC_003071.7_prot_NP_001324982.1_2469 or lcl_NC_003071.7_prot_NP_179753.1_2472 or lcl_NC_003075.7_prot_NP_001328715.1_7259 or lcl_NC_003075.7_prot_NP_195632.1_7260)) or ((lcl_NC_003070.9_prot_NP_001322344.1_942 or lcl_NC_003070.9_prot_NP_172052.2_941) and lcl_NC_003076.8_prot_NP_197423.1_3301) or (lcl_NC_003070.9_prot_NP_174089.1_5043 and lcl_NC_003076.8_prot_NP_199641.1_7312) or ((lcl_NC_003071.7_prot_NP_001031391.1_2473 or lcl_NC_003071.7_prot_NP_001324978.1_2468 or lcl_NC_003071.7_prot_NP_001324979.1_2467 or lcl_NC_003071.7_prot_NP_001324980.1_2471 or lcl_NC_003071.7_prot_NP_001324981.1_2470 or lcl_NC_003071.7_prot_NP_001324982.1_2469 or lcl_NC_003071.7_prot_NP_179753.1_2472 or lcl_NC_003075.7_prot_NP_001328715.1_7259 or lcl_NC_003075.7_prot_NP_195632.1_7260) and lcl_NC_003076.8_prot_NP_199641.1_7312) or ((lcl_NC_003071.7_prot_NP_001031391.1_2473 or lcl_NC_003071.7_prot_NP_001324978.1_2468 or lcl_NC_003071.7_prot_NP_001324979.1_2467 or lcl_NC_003071.7_prot_NP_001324980.1_2471 or lcl_NC_003071.7_prot_NP_001324981.1_2470 or lcl_NC_003071.7_prot_NP_001324982.1_2469 or lcl_NC_003071.7_prot_NP_179753.1_2472 or lcl_NC_003075.7_prot_NP_001328715.1_7259 or lcl_NC_003075.7_prot_NP_195632.1_7260) and lcl_NC_003076.8_prot_NP_199641.1_7312) or (lcl_NC_003076.8_prot_NP_197423.1_3301 and lcl_NC_003076.8_prot_NP_199641.1_7312). KEGG R00948.

Subsystem: MetaCyc:starch biosynthesis